One subsystem of bin_48 (hariszaf/microbetag), a genome-scale metabolic model of an organism or community that the file does not name: 3 reactions and 2 genes.
The model file names no subsystems; reactions are grouped by the subsystem or pathway that their identifiers have in BiGG, VMH, KEGG or MetaCyc, so a group may be only a fragment of its pathway.

1. 2-methylpropanoyl-CoA enzyme N6-dihydrolipoyllysine
   Dihydrolipoamide + Isobutyryl-CoA <=> S-(2-Methylpropanoyl)-dihydrolipoamide + CoA + H+  (cytosol)

2. BKDA2
   3-Methyl-2-oxobutanoate + Lipoamide => S-(2-Methylpropanoyl)-dihydrolipoamide + CO2  (cytosol)
   Genes: bin_48_peg_1447

3. Glycerol kinase (reversible)
   ATP + Glycerol => ADP + Glycerol 3-phosphate + H+  (cytosol)
   Genes: bin_48_peg_3180

Genes: bin_48_peg_1447, bin_48_peg_3180

Subsystem: Lipid Metabolism